Fructose and mannose metabolism in Numidum massiliense
Subsystem of 1522315.4 (emmamglass/ProbioticsAndWomensHealth), a genome-scale metabolic model of Numidum massiliense. It holds 13 reactions and 27 genes.
The model file names no subsystems; reactions are grouped by the subsystem or pathway that their identifiers have in BiGG, VMH, KEGG or MetaCyc, so a group may be only a fragment of its pathway.
Gene identifiers with a prefix, such as bmet:BMMGA3_01060, appear to be sequence matches in KEGG and can belong to other species.

1. Protein-N(pai)-phosphohistidine:sugar N(pai)-phosphotransferase, EC 2.7.1.69
   D-Mannitol + Protein N-pros-phosphohistidine <=> Protein histidine + 1-O-phosphonato-D-mannitol  (cytosol)
   Genes: bmet:BMMGA3_01060 or dat:HRM2_08670

2. Protein-N(pai)-phosphohistidine:sugar N(pai)-phosphotransferase, EC 2.7.1.69
   beta-D-Mannose + Protein N-pros-phosphohistidine <=> D-mannose-6-phosphate + Protein histidine  (cytosol)
   Genes: saln:SALB1_2293 or efc:EFAU004_00677 or lpq:AF91_15385 or bcl:ABC4073 or efa:EF0815 or bcl:ABC4072

3. D-mannose-6-phosphate aldose-ketose-isomerase, EC 5.3.1.8
   D-mannose-6-phosphate <=> 6-O-phosphonato-beta-D-fructofuranose  (cytosol)
   Genes: gea:GARCT_03444

4. D-Mannitol-1-Phosphate:Nad+ 5-Oxidoreductase, EC 1.1.1.140
   D-mannitol-1-phosphate + NAD <=> NADH + H+ + 6-O-phosphonato-beta-D-fructofuranose  (cytosol)
   Genes: gst:HW35_11265

5. Protein-N(pai)-phosphohistidine:sugar N(pai)-phosphotransferase, EC 2.7.1.69
   D-Fructose + Protein N-pros-phosphohistidine <=> D-fructose-1-phosphate + Protein histidine  (cytosol)
   Genes: bgy:BGLY_3941 or bgy:BGLY_3940

6. D-Fructose 1-phosphate D-glyceraldehyde-3-phosphate-lyase, EC 4.1.2.13
   D-fructose-1-phosphate <=> D-Glyceraldehyde + Glycerone-phosphate  (cytosol)
   Genes: ntr:B0W44_17145 or ntr:B0W44_11580

7. L-Fuculose-1-Phosphate Lactaldehyde-Lyase, EC 4.1.2.17
   L-Fuculose1-phosphate <=> L-Lactaldehyde + Glycerone-phosphate  (cytosol)
   Genes: vpn:A21D_00393 or str:Sterm_1736 or panc:E2636_13130

8. Fructose-1-Phosphate Kinase, EC 2.7.1.56
   ATP + D-fructose-1-phosphate <=> ADP + H+ + D-fructose-1,6-bisphosphate  (cytosol)
   Genes: vpn:A21D_01740

9. D-Allose-6-Phosphate Aldose-Ketose-Isomerase, EC 5.3.1.-
   D-Allose 6-phosphate <=> Allulose 6-phosphate  (cytosol)
   Genes: ntr:B0W44_17060 or gmc:GY4MC1_2542 or twi:Thewi_0157

10. D-Glucitol:NAD+ 2-oxidoreductase, EC 1.1.1.124, 1.1.1.138, 1.1.1.14
   Sorbitol + NAD <=> D-Fructose + NADH + H+  (cytosol)
   Genes: pgm:PGRAT_19760 or ypa:YPA_1997

11. beta-D-Fructan fructohydrolase, EC 3.2.1.80
   Levan + H2O <=> D-Fructose  (cytosol)
   Genes: marf:CJ739_2575

12. Mannose-1-Phosphate Guanylyltransferase, EC 2.7.7.13
   D-Mannose1-phosphate + GTP => PPi + GDP-mannose  (cytosol)
   Genes: tpe:Tpen_0827 or gel:IB49_09090

13. L-Rhamnonate hydro-lyase, EC 4.2.1.90
   L-Rhamnonate => 2-Dehydro-3-deoxy-L-rhamnonate + H2O  (cytosol)
   Genes: coh:EAV92_07090

Genes: bmet:BMMGA3_01060, dat:HRM2_08670, ntr:B0W44_17060, gmc:GY4MC1_2542, twi:Thewi_0157, ntr:B0W44_17145, ntr:B0W44_11580, saln:SALB1_2293, efc:EFAU004_00677, lpq:AF91_15385, bcl:ABC4073, efa:EF0815, bcl:ABC4072, pgm:PGRAT_19760, ypa:YPA_1997, tpe:Tpen_0827, gel:IB49_09090, coh:EAV92_07090, bgy:BGLY_3941, bgy:BGLY_3940, gea:GARCT_03444, vpn:A21D_00393, str:Sterm_1736, panc:E2636_13130, gst:HW35_11265, marf:CJ739_2575, vpn:A21D_01740